Transport, ABC system in an organism or community that the file does not name
Subsystem of P2_G7 (Mvgnu/glyclact), a genome-scale metabolic model of an organism or community that the file does not name. It holds 22 reactions and 25 genes.
The model file names no subsystems; reactions are grouped by the subsystem or pathway that their identifiers have in BiGG, VMH, KEGG or MetaCyc, so a group may be only a fragment of its pathway.

reaction | equation | compartment | EC | gene rule | PMID
4ABUTabcpp: GABA transport via ABC system  periplasm | 4-Aminobutanoate [periplasm] + ATP [cytosol] + H2O [cytosol] -> 4-Aminobutanoate [cytosol] + ADP [cytosol] + H+ [cytosol] + Phosphate [cytosol] | several | - | DPBBEEMP_00743 | -
5APTNabcpp: D amino valeric acid transport via ABC system  periplasm | 5-Aminopentanoate [periplasm] + ATP [cytosol] + H2O [cytosol] -> 5-Aminopentanoate [cytosol] + ADP [cytosol] + H+ [cytosol] + Phosphate [cytosol] | several | - | DPBBEEMP_00761 and DPBBEEMP_00762 and DPBBEEMP_00763 and DPBBEEMP_00764 and DPBBEEMP_00765 | -
ALAGLUabcpp: L Alaninylglutamate  LalaLglu  transport via ABC system  periplasm | L-alanine-L-glutamate [periplasm] + ATP [cytosol] + H2O [cytosol] -> L-alanine-L-glutamate [cytosol] + ADP [cytosol] + H+ [cytosol] + Phosphate [cytosol] | several | - | DPBBEEMP_00211 and DPBBEEMP_04248 and DPBBEEMP_04250 and DPBBEEMP_04251 | -
ALAHISabcpp: L Alaninylhistidine  Ala His  transport via ABC system  periplasm | L alaninylhistidine [periplasm] + ATP [cytosol] + H2O [cytosol] -> ADP [cytosol] + L alaninylhistidine [cytosol] + H+ [cytosol] + Phosphate [cytosol] | several | - | DPBBEEMP_00211 and DPBBEEMP_04248 and DPBBEEMP_04250 and DPBBEEMP_04251 | -
ALALEUabcpp: L Alaninylleucine  Ala Leu  transport via ABC system  periplasm | L alaninylleucine [periplasm] + ATP [cytosol] + H2O [cytosol] -> ADP [cytosol] + L alaninylleucine [cytosol] + H+ [cytosol] + Phosphate [cytosol] | several | - | DPBBEEMP_00211 and DPBBEEMP_04248 and DPBBEEMP_04250 and DPBBEEMP_04251 | -
ALATHRabcpp: L Alaninylthreonine  Ala thr  transport via ABC system  periplasm | L alaninylthreonine [periplasm] + ATP [cytosol] + H2O [cytosol] -> ADP [cytosol] + L alaninylthreonine [cytosol] + H+ [cytosol] + Phosphate [cytosol] | several | - | DPBBEEMP_00211 and DPBBEEMP_04248 and DPBBEEMP_04250 and DPBBEEMP_04251 | -
ALATRPabcpp: L Alaninyltryptophan  Ala Trp  transport via ABC system  periplasm | L alaninyltryptophan [periplasm] + ATP [cytosol] + H2O [cytosol] -> ADP [cytosol] + L alaninyltryptophan [cytosol] + H+ [cytosol] + Phosphate [cytosol] | several | - | DPBBEEMP_00211 and DPBBEEMP_04248 and DPBBEEMP_04250 and DPBBEEMP_04251 | -
CHOLSabc: Choline sulfate ABC transporter | ATP [cytosol] + Choline sulfate [periplasm] + H2O [cytosol] -> ADP [cytosol] + Choline sulfate [cytosol] + H+ [cytosol] + Phosphate [cytosol] | several | - | (DPBBEEMP_03754 and DPBBEEMP_03755 and DPBBEEMP_03757) or (DPBBEEMP_03755 and DPBBEEMP_03756 and DPBBEEMP_03757) | -
DLYSabcpp: D lysine transport via ABC system  periplasm | ATP [cytosol] + H2O [cytosol] + D-Lysine [periplasm] -> ADP [cytosol] + H+ [cytosol] + D-Lysine [cytosol] + Phosphate [cytosol] | several | - | DPBBEEMP_00736 | -
GLYGLNabcpp: L Glycinylglutamine  Gly Gln  transport via ABC system  periplasm | ATP [cytosol] + L glycinylglutamine [periplasm] + H2O [cytosol] -> ADP [cytosol] + L glycinylglutamine [cytosol] + H+ [cytosol] + Phosphate [cytosol] | several | - | DPBBEEMP_00211 and DPBBEEMP_04248 and DPBBEEMP_04250 and DPBBEEMP_04251 | -
GLYGLUabcpp: L Glycinylglutamate  Gly Glu  transport via ABC system  periplasm | ATP [cytosol] + L glycinylglutamate [periplasm] + H2O [cytosol] -> ADP [cytosol] + L glycinylglutamate [cytosol] + H+ [cytosol] + Phosphate [cytosol] | several | - | DPBBEEMP_00211 and DPBBEEMP_04248 and DPBBEEMP_04250 and DPBBEEMP_04251 | -
GLYGLYabcpp: L Glycinilglycine  Gly Gly  transport via ABC system  periplasm | ATP [cytosol] + Glycylglycine [periplasm] + H2O [cytosol] -> ADP [cytosol] + Glycylglycine [cytosol] + H+ [cytosol] + Phosphate [cytosol] | several | - | DPBBEEMP_00211 and DPBBEEMP_04248 and DPBBEEMP_04250 and DPBBEEMP_04251 | -
GLYMETabcpp: L Glycinylmethionine  Gly Met  transport via ABC system  periplasm | ATP [cytosol] + L Glycinylmethionine [periplasm] + H2O [cytosol] -> ADP [cytosol] + L Glycinylmethionine [cytosol] + H+ [cytosol] + Phosphate [cytosol] | several | - | DPBBEEMP_00211 and DPBBEEMP_04248 and DPBBEEMP_04250 and DPBBEEMP_04251 | -
GLYPHEabcpp: L Glycinilphenylalanin  Gly Phe  transport via ABC system  periplasm | ATP [cytosol] + Glycylphenylalanine [periplasm] + H2O [cytosol] -> ADP [cytosol] + Glycylphenylalanine [cytosol] + H+ [cytosol] + Phosphate [cytosol] | several | - | DPBBEEMP_00211 and DPBBEEMP_04248 and DPBBEEMP_04250 and DPBBEEMP_04251 | -
GLYSERabcpp: L Glycinylserine  Gly Ser  transport via ABC system  periplasm | ATP [cytosol] + L glycinylserine [periplasm] + H2O [cytosol] -> ADP [cytosol] + L glycinylserine [cytosol] + H+ [cytosol] + Phosphate [cytosol] | several | - | DPBBEEMP_00211 and DPBBEEMP_04248 and DPBBEEMP_04250 and DPBBEEMP_04251 | -
HISGLYabcpp: L Histidinylglycine  His Gly  transport via ABC system  periplasm | ATP [cytosol] + H2O [cytosol] + L histidinylglycine [periplasm] -> ADP [cytosol] + H+ [cytosol] + L histidinylglycine [cytosol] + Phosphate [cytosol] | several | - | DPBBEEMP_00211 and DPBBEEMP_04248 and DPBBEEMP_04250 and DPBBEEMP_04251 | -
HISHISabcpp: L Histidinylhistidine  His His  transport via ABC system  periplasm | ATP [cytosol] + H2O [cytosol] + L histidinylhistidine [periplasm] -> ADP [cytosol] + H+ [cytosol] + L histidinylhistidine [cytosol] + Phosphate [cytosol] | several | - | DPBBEEMP_00211 and DPBBEEMP_04248 and DPBBEEMP_04250 and DPBBEEMP_04251 | -
LEULEUabcpp: L leucylleucine  leuleu  transport via ABC system  periplasm | ATP [cytosol] + H2O [cytosol] + Leucylleucine [periplasm] -> ADP [cytosol] + H+ [cytosol] + Leucylleucine [cytosol] + Phosphate [cytosol] | several | - | DPBBEEMP_00211 and DPBBEEMP_04248 and DPBBEEMP_04250 and DPBBEEMP_04251 | -
PACALtabcpp: Phenylacetaldehyde transport via ABC system  periplasm | ATP [cytosol] + H2O [cytosol] + Phenylacetaldehyde [periplasm] -> ADP [cytosol] + H+ [cytosol] + Phenylacetaldehyde [cytosol] + Phosphate [cytosol] | several | - | DPBBEEMP_02139 | -
PEAtabcpp: Phenyl ethylamine transport via ABC system  periplasm | ATP [cytosol] + H2O [cytosol] + Phenethylamine [periplasm] -> ADP [cytosol] + H+ [cytosol] + Phenethylamine [cytosol] + Phosphate [cytosol] | several | - | DPBBEEMP_02139 | -
SHEME2abcpp: Siroheme transport via ABC system  periplasm to cytosol | ATP [cytosol] + H2O [cytosol] + Siroheme [periplasm] -> ADP [cytosol] + H+ [cytosol] + Phosphate [cytosol] + Siroheme [cytosol] | several | - | DPBBEEMP_02334 and DPBBEEMP_02335 and DPBBEEMP_02336 | -
UREAabcpp: Urea transport via ABC system (periplasm) | ATP [cytosol] + H2O [cytosol] + Urea [periplasm] -> ADP [cytosol] + H+ [cytosol] + Phosphate [cytosol] + Urea [cytosol] | several | - | DPBBEEMP_03863 or (DPBBEEMP_00847 and DPBBEEMP_00848 and DPBBEEMP_00849 and DPBBEEMP_00850 and DPBBEEMP_00851) | -